Cardiolipin Biosynthesis CL(i-13:0/i-15:0/i-12:0/i-24:0) (SMP0057988, PW058913)

Organism: Homo sapiens
Category: Disease

Description
Cardiolipin (CL) is an important component of the inner mitochondrial membrane where it constitutes about 20% of the total lipid composition. It is essential for the optimal function of numerous enzymes that are involved in mitochondrial energy metabolism. (Wikipedia) Cardiolipin biosynthesis occurs mainly in the mitochondria, but there also exists an alternative synthesis route for CDP-diacylglycerol that takes place in the endoplasmic reticulum. This second route may supplement this pathway. All membrane-localized enzymes are coloured dark green in the image. First, dihydroxyacetone phosphate (or glycerone phosphate) from glycolysis is used by the cytosolic enzyme glycerol-3-phosphate dehydrogenase [NAD(+)] to synthesize sn-glycerol 3-phosphate. Second, the mitochondrial outer membrane enzyme glycerol-3-phosphate acyltransferase esterifies an acyl-group to the sn-1 position of sn-glycerol 3-phosphate to form 1-acyl-sn-glycerol 3-phosphate (lysophosphatidic acid or LPA). Third, the enzyme 1-acyl-sn-glycerol-3-phosphate acyltransferase converts LPA into phosphatidic acid (PA or 1,2-diacyl-sn-glycerol 3-phosphate) by esterifying an acyl-group to the sn-2 position of the glycerol backbone. PA is then transferred to the inner mitochondrial membrane to continue cardiolipin synthesis. Fourth, magnesium-dependent phosphatidate cytidylyltransferase catalyzes the conversion of PA into CDP-diacylglycerol. Fifth, CDP-diacylglycerol--glycerol-3-phosphate 3-phosphatidyltransferase synthesizes phosphatidylglycerophosphate (PGP). Sixth, phosphatidylglycerophosphatase and protein-tyrosine phosphatase dephosphorylates PGP to form phosphatidylglycerol (PG). Last, cardiolipin synthase catalyzes the synthesis of cardiolipin by transferring a phosphatidyl group from a second CDP-diacylglycerol to PG. It requires a divalent metal cation cofactor. Newly synthesized cardiolipins undergo remodeling, a process carried out by the enzyme tafazzin. A mutated tafazzin gene disrupts this post-synthetic remodeling and causes Barth syndrome (BTHS), an X-linked human disease (PMID: 16973164). BTHS patients seem to lack acyl specificity and consequently, many potential cardiolipin species can exist (PMID: 16226238).

Proteins
Phosphatidate cytidylyltransferase 2 (CDS2, O95674); Cardiolipin synthase (CRLS1, Q9UJA2); CDP-diacylglycerol--glycerol-3-phosphate 3-phosphatidyltransferase, mitochondrial (PGS1, Q32NB8); Glycerol-3-phosphate acyltransferase 1, mitochondrial (GPAM, Q9HCL2); Glycerol-3-phosphate dehydrogenase [NAD(+)], cytoplasmic (GPD1, P21695); Phosphatidylglycerophosphatase and protein-tyrosine phosphatase 1 (PTPMT1, Q8WUK0); 1-acyl-sn-glycerol-3-phosphate acyltransferase epsilon (AGPAT5, Q9NUQ2)

Metabolites
CDP-DG(i-12:0/i-24:0); CDP-DG(i-13:0/i-15:0); CL(i-13:0/i-15:0/i-12:0/i-24:0); Coenzyme A; Cytidine monophosphate; Cytidine triphosphate; Dihydroxyacetone phosphate; Glycerol 3-phosphate; Hydrogen Ion; Isopentadecanoyl-CoA; Isotridecanoyl-CoA; LPA(i-13:0/0:0); NAD; NADH; PA(i-13:0/i-15:0); PG(i-13:0/i-15:0); PGP(i-13:0/i-15:0); Phosphate; Pyrophosphate; Water

Reactions and transport
1. NADH + Dihydroxyacetone phosphate + Hydrogen Ion => NAD + Glycerol 3-phosphate; enzyme: Glycerol-3-phosphate dehydrogenase [NAD(+)], cytoplasmic (GPD1)
2. Isotridecanoyl-CoA + Glycerol 3-phosphate => Coenzyme A + LPA(i-13:0/0:0); enzyme: Glycerol-3-phosphate acyltransferase 1, mitochondrial (GPAM)
3. LPA(i-13:0/0:0) + Isopentadecanoyl-CoA => Coenzyme A + PA(i-13:0/i-15:0); enzyme: 1-acyl-sn-glycerol-3-phosphate acyltransferase epsilon (AGPAT5)
4. PA(i-13:0/i-15:0) + Cytidine triphosphate => CDP-DG(i-13:0/i-15:0) + Pyrophosphate; enzyme: Phosphatidate cytidylyltransferase 2 (CDS2); EC 2.7.7.41
5. CDP-DG(i-13:0/i-15:0) + Glycerol 3-phosphate => Cytidine monophosphate + PGP(i-13:0/i-15:0); enzyme: CDP-diacylglycerol--glycerol-3-phosphate 3-phosphatidyltransferase, mitochondrial (PGS1); EC 2.7.8.5
6. Water + PGP(i-13:0/i-15:0) => PG(i-13:0/i-15:0) + Phosphate; enzyme: Phosphatidylglycerophosphatase and protein-tyrosine phosphatase 1 (PTPMT1)
7. PG(i-13:0/i-15:0) + CDP-DG(i-12:0/i-24:0) => Cytidine monophosphate + CL(i-13:0/i-15:0/i-12:0/i-24:0); enzyme: Cardiolipin synthase (CRLS1)

Linked pathways
Glycolysis via Dihydroxyacetone phosphate

References
PMID 16678169, PMID 21173190, PMID 22409430, PMID 18238778, PMID 16460752, PMID 24549054, PMID 7772607, PMID 14702039, PMID 17974005